One subsystem of AGORA2 Staphylococcus aureus M1531, a genome-scale metabolic model of Staphylococcus aureus M1531, version 2.01: 8 reactions and 8 genes.

- L-Aspartate 4-semialdehyde + Pyruvate <-> 4-hydroxy-tetrahydrodipicolinate + H2O + H+ in the cytosol. 4-hydroxy-tetrahydrodipicolinate synthase, encoded by 1158500.3.1164.peg.
- 4-hydroxy-tetrahydrodipicolinate + H+ + NADH <-> H2O + NAD+ + 2,3,4,5-Tetrahydrodipicolinate in the cytosol. 4-hydroxy-tetrahydrodipicolinate reductase, encoded by 1158500.3.1165.peg.
- L-glutamate + H2O + H+ + 2,3,4,5-Tetrahydrodipicolinate -> LL-2,6-Diaminoheptanedioate + 2-Oxoglutarate in the cytosol. L,L-diaminopimelate aminotransferase (irreversible), encoded by 1158500.3.1166.peg.
- LL-2,6-Diaminoheptanedioate <-> meso-2,6-Diaminoheptanedioate in the cytosol. diaminopimelate epimerase (EC 5.1.1.7), encoded by UEG_RS09885.
- meso-2,6-Diaminoheptanedioate + H+ -> CO2 + L-lysine in the cytosol. diaminopimelate decarboxylase (EC 4.1.1.20), encoded by 1158500.3.1449_21.peg.
- H+ + L-lysine -> 1,5-Diaminopentane + CO2 in the cytosol. lysine decarboxylase (EC 4.1.1.18), encoded by UEG_RS05650.
- 2-Oxoglutarate + N6-Acetyl-LL-2,6-diaminoheptanedioate <-> N Acetyl L 2 amino 6 oxopimelate + L-glutamate in the cytosol. Acetyl-L,L-diaminopimelate aminotransferase (EC 2.6.1.-), encoded by 1158500.3.1167.peg.
- H2O + N6-Acetyl-LL-2,6-diaminoheptanedioate -> LL-2,6-Diaminoheptanedioate + Acetate in the cytosol. N-acetyl-L,L-diaminopimelate deacetylase irreversible, encoded by 1158500.3.1168_18.peg.

Subsystem: Lysine metabolism